# Sulfur cycle - Pseudobdellovibrio exovorus
KEGG pathway bex01320
Organism: Pseudobdellovibrio exovorus (Prokaryotes > Bacteria > Bdellovibrionota > Pseudobdellovibrio)
Projected from a reference pathway through KEGG orthologs, so not all of it need apply to this organism.
Only part of this genome's gene assignments is listed here.
Class: Pathway map

[Reactions]
Hydrogen sulfide => L-Cysteine. O-Acetyl-L-serine + Hydrogen sulfide <=> L-Cysteine + Acetate (R00897, EC 2.5.1.47). Catalysed by cysteine synthase: A11Q_1453.

[Other genes on the map]
A11Q_2091: thiosulfate dehydrogenase (quinone) large subunit [K16937; EC 1.8.5.2]

[Modules complete in this genome]
Cysteine biosynthesis, serine => cysteine (M00021)
